Faecalibacterium prausnitzii M21/2 (cgj-tang/MAMBO_MCMC_run): Exchange/demand reaction
Organism: Faecalibacterium prausnitzii M21/2
16 reactions and 120 genes.
The model file names no subsystems; reactions are grouped by the subsystem or pathway that their identifiers have in BiGG, VMH, KEGG or MetaCyc, so a group may be only a fragment of its pathway.

1. DM atp(c) (DM_atp_c_)
   ATP + Water → ADP + proton + hydrogenphosphate  (cytosol)

2. DNA replication (dreplication)
   → DNA replication  (cytosol)
   Genes: g.1374.peg.1472 [g587] and g.1374.peg.1531 [g588] and g.1374.peg.1890 [g589] and Unknown [g11] and g.1374.peg.1069 [g590] and g.1374.peg.306 [g591] and g.1374.peg.2453 [g592] and g.1374.peg.2769 [g593] and (g.1374.peg.817 [g594] or g.1374.peg.2568 [g595]) and (g.1374.peg.753 [g596] or g.1374.peg.360 [g597] or g.1374.peg.215 [g598] or g.1374.peg.1911 [g599]) and g.1374.peg.1745 [g600] and g.1374.peg.1033 [g601] and Unknown [g11] and g.1374.peg.1277 [g602] and (g.1374.peg.2337 [g603] or g.1374.peg.2569 [g604] or g.1374.peg.1314 [g605] or g.1374.peg.115 [g606] or g.1374.peg.77 [g607] or g.1374.peg.1338 [g608] or g.1374.peg.1018 [g609] or g.1374.peg.2476 [g610] or g.1374.peg.687 [g611] or g.1374.peg.1805 [g612] or g.1374.peg.2613 [g613] or g.1374.peg.715 [g614]) and Unknown [g11] and g.1374.peg.1294 [g615] and g.1374.peg.163 [g616] and g.1374.peg.871 [g617] and g.1374.peg.159 [g618] and g.1374.peg.1084 [g619] and Unknown [g11] and (g.1374.peg.1802 [g620] or g.1374.peg.204 [g621])

3. Protein biosynthesis (pbiosynthesis)
   → Protein biosynthesis  (cytosol)
   Genes: g.1374.peg.2014 [g622] and g.1374.peg.1743 [g623] and g.1374.peg.1356 [g624] and Unknown [g11] and Unknown [g11] and g.1374.peg.2449 [g625] and g.1374.peg.620 [g626] and g.1374.peg.945 [g627] and g.1374.peg.1118 [g628] and g.1374.peg.2737 [g629] and g.1374.peg.2015 [g630] and g.1374.peg.1655 [g631] and Unknown [g11] and g.1374.peg.2701 [g632] and g.1374.peg.2734 [g633] and g.1374.peg.2103 [g634] and g.1374.peg.485 [g635] and g.1374.peg.1835 [g636] and g.1374.peg.1998 [g637] and g.1374.peg.1951 [g638] and g.1374.peg.680 [g639] and g.1374.peg.1449 [g640] and g.1374.peg.2196 [g641] and g.1374.peg.966 [g642] and g.1374.peg.934 [g643] and g.1374.peg.2123 [g644] and g.1374.peg.2573 [g645] and g.1374.peg.2595 [g646] and g.1374.peg.138 [g647] and g.1374.peg.2231 [g648] and g.1374.peg.2363 [g649] and g.1374.peg.2323 [g650] and g.1374.peg.1413 [g651] and g.1374.peg.2100 [g652] and g.1374.peg.2246 [g653] and g.1374.peg.2551 [g654] and g.1374.peg.100 [g655] and g.1374.peg.1286 [g656] and g.1374.peg.558 [g657] and g.1374.peg.1010 [g658] and g.1374.peg.2681 [g659] and Unknown [g11] and g.1374.peg.132 [g660] and g.1374.peg.2655 [g661] and g.1374.peg.983 [g662] and Unknown [g11] and g.1374.peg.2468 [g663] and g.1374.peg.2706 [g664] and g.1374.peg.2072 [g665] and Unknown [g11] and g.1374.peg.752 [g666] and g.1374.peg.2353 [g667] and g.1374.peg.2469 [g668] and g.1374.peg.1732 [g669] and g.1374.peg.2579 [g670] and g.1374.peg.463 [g671] and g.1374.peg.2049 [g672] and g.1374.peg.452 [g673] and g.1374.peg.824 [g674] and g.1374.peg.581 [g675] and g.1374.peg.2382 [g676] and g.1374.peg.1278 [g307] and g.1374.peg.1272 [g677] and g.1374.peg.2387 [g319] and g.1374.peg.461 [g678] and g.1374.peg.965 [g679] and g.1374.peg.372 [g680] and g.1374.peg.305 [g681] and g.1374.peg.2620 [g682] and Unknown [g11] and g.1374.peg.2546 [g683] and g.1374.peg.2339 [g684] and g.1374.peg.718 [g685] and g.1374.peg.422 [g686] and g.1374.peg.2252 [g687] and g.1374.peg.1426 [g688] and g.1374.peg.302 [g689]

4. RNA transcription (rtranscription)
   → RNA transcription  (cytosol)
   Genes: g.1374.peg.960 [g695] and Unknown [g11] and g.1374.peg.146 [g696] and g.1374.peg.2678 [g697] and g.1374.peg.2005 [g698] and g.1374.peg.2690 [g699] and Unknown [g11] and g.1374.peg.1101 [g700] and g.1374.peg.1520 [g701] and g.1374.peg.1190 [g702] and g.1374.peg.1046 [g703] and (g.1374.peg.2257 [g704] or g.1374.peg.2073 [g705] or g.1374.peg.1860 [g706] or g.1374.peg.1870 [g707]) and g.1374.peg.92 [g708]

Boundary reactions, cytosol, leaves the system: 5-deoxyribose; 5-Methylthio-D-ribose; Biotin; 5-Deoxyadenosine; L-homocysteine.

Boundary reactions, cytosol, both ways: 4,5-dihydroxy-2,3-pentanedione; Peptidoglycan polymer (n-1 subunits); Reduced glutathione.

Boundary reactions, extracellular, leaves the system: L-cystine; Lead; Reduced riboflavin; starch, structure 2 (1,6-{2[1,4-Glc], [1,4-Glc]}).

Genes: g.1374.peg.1472, g.1374.peg.1531, g.1374.peg.1890, Unknown, g.1374.peg.1069, g.1374.peg.306, g.1374.peg.2453, g.1374.peg.2769, g.1374.peg.817, g.1374.peg.2568, g.1374.peg.753, g.1374.peg.360, g.1374.peg.215, g.1374.peg.1911, g.1374.peg.1745, g.1374.peg.1033, g.1374.peg.1277, g.1374.peg.2337, g.1374.peg.2569, g.1374.peg.1314, g.1374.peg.115, g.1374.peg.77, g.1374.peg.1338, g.1374.peg.1018, g.1374.peg.2476, g.1374.peg.687, g.1374.peg.1805, g.1374.peg.2613, g.1374.peg.715, g.1374.peg.1294, g.1374.peg.163, g.1374.peg.871, g.1374.peg.159, g.1374.peg.1084, g.1374.peg.1802, g.1374.peg.204, g.1374.peg.2014, g.1374.peg.1743, g.1374.peg.1356, g.1374.peg.2449, g.1374.peg.620, g.1374.peg.945, g.1374.peg.1118, g.1374.peg.2737, g.1374.peg.2015, g.1374.peg.1655, g.1374.peg.2701, g.1374.peg.2734, g.1374.peg.2103, g.1374.peg.485, g.1374.peg.1835, g.1374.peg.1998, g.1374.peg.1951, g.1374.peg.680, g.1374.peg.1449, g.1374.peg.2196, g.1374.peg.966, g.1374.peg.934, g.1374.peg.2123, g.1374.peg.2573, g.1374.peg.2595, g.1374.peg.138, g.1374.peg.2231, g.1374.peg.2363, g.1374.peg.2323, g.1374.peg.1413, g.1374.peg.2100, g.1374.peg.2246, g.1374.peg.2551, g.1374.peg.100, g.1374.peg.1286, g.1374.peg.558, g.1374.peg.1010, g.1374.peg.2681, g.1374.peg.132, g.1374.peg.2655, g.1374.peg.983, g.1374.peg.2468, g.1374.peg.2706, g.1374.peg.2072, g.1374.peg.752, g.1374.peg.2353, g.1374.peg.2469, g.1374.peg.1732, g.1374.peg.2579, g.1374.peg.463, g.1374.peg.2049, g.1374.peg.452, g.1374.peg.824, g.1374.peg.581, g.1374.peg.2382, g.1374.peg.1278, g.1374.peg.1272, g.1374.peg.2387, g.1374.peg.461, g.1374.peg.965, g.1374.peg.372, g.1374.peg.305, g.1374.peg.2620, g.1374.peg.2546, g.1374.peg.2339, g.1374.peg.718, g.1374.peg.422, g.1374.peg.2252, g.1374.peg.1426, g.1374.peg.302, g.1374.peg.960, g.1374.peg.146, g.1374.peg.2678, g.1374.peg.2005, g.1374.peg.2690, g.1374.peg.1101, g.1374.peg.1520, g.1374.peg.1190, g.1374.peg.1046, g.1374.peg.2257, g.1374.peg.2073, g.1374.peg.1860, g.1374.peg.1870, g.1374.peg.92